Nucleotide interconversion in Enterococcus faecium EnGen0376
Subsystem of AGORA2 Enterococcus faecium EnGen0376, a genome-scale metabolic model of Enterococcus faecium EnGen0376, version 2.01. It holds 65 reactions and 55 genes.

- AMP + ATP ⇌ 2 ADP in the cytosol. Adenylate Kinase (EC 2.7.4.3), encoded by 1138938.4.95_17.peg.
- AMP + GTP ⇌ ADP + GDP in the cytosol. Adentylate Kinase (GTP) (EC 2.7.4.10, 2.7.4.4), encoded by 1138938.4.95_17.peg.
- ATP → 3,5-cyclic AMP(1-) + Diphosphate in the cytosol. Adenylate Cyclase (EC 4.6.1.1), encoded by (I576_RS17180 or E6A31_RS11670 [WP_002289849.1]) or (E6A31_RS11670 [WP_002289849.1] or I576_RS17180).
- Adenosine + ATP → ADP + AMP + H+ in the cytosol. Adenosine Kinase (EC 2.7.1.20, 2.7.1.74), encoded by I576_RS11810 or coaE [WP_002288324.1].
- ADPribose + H2O → AMP + 2 H+ + alpha-D-Ribose 5-phosphate in the cytosol. ADPribose Diphosphatase (EC 3.6.1.13), encoded by E6A31_RS02315 [WP_002325125.1] or I576_RS05395.
- H2O + adenosine 3,5-bismonophosphate(4-) → AMP + phosphate in the cytosol. 3, 5-Bisphosphate Nucleotidase (EC 3.1.3.7, 3.1.3.97), no gene assigned.
- ATP + Cytidine → ADP + CMP + H+ in the cytosol. ATPcytidine 5-Phosphotransferase (EC 2.7.1.213, 2.7.1.48), encoded by I576_RS04825 or udk [WP_002289751.1].
- Cytidine + GTP → CMP + GDP + H+ in the cytosol. cytidine kinase (GTP) (EC 2.7.1.213, 2.7.1.48), encoded by I576_RS04825 or udk [WP_002289751.1].
- ATP + CMP ⇌ ADP + CDP in the cytosol. Cytidylate Kinase (CMP) (EC 2.7.4.14, 2.7.4.25), encoded by I576_RS14040 or WP_002303123.1.
- AMP + CTP ⇌ ADP + CDP in the cytosol. adenylate kinase (CTP), encoded by 1138938.4.95_17.peg.
- ATP + CDP ⇌ ADP + CTP in the cytosol. Nucleoside-Diphosphate Kinase (ATP:CDP) (EC 2.7.4.6), encoded by I576_RS05805 or WP_002293327.1.
- CTP + Reduced thioredoxin → dCTP + H2O + Oxidized thioredoxin in the cytosol. ribonucleoside-triphosphate reductase (CTP) (EC 1.17.4.2), encoded by I576_RS06315.
- AMP + dCTP ⇌ ADP + dCDP in the cytosol. adenylate kinase (dCTP), encoded by 1138938.4.95_17.peg.
- ATP + dCMP ⇌ ADP + dCDP in the cytosol. Cytidylate Kinase (dCMP) (EC 2.7.4.13, 2.7.4.14, 2.7.4.25), encoded by I576_RS14040 or WP_002303123.1.
- ATP + dCDP ⇌ ADP + dCTP in the cytosol. Nucleoside-Diphosphate Kinase (ATP:dCDP) (EC 2.7.4.6), encoded by I576_RS05805 or WP_002293327.1.
- CDP + Reduced thioredoxin → dCDP + H2O + Oxidized thioredoxin in the cytosol. Ribonucleoside-Diphosphate Reductase (CDP) (EC 1.17.4.1), encoded by (I576_RS18230 or I576_RS17000) and (I576_RS05895 or I576_RS18225) and I576_RS16995.
- 2-deoxyadenosine + H2O + H+ → Deoxyinosine + Ammonium in the cytosol. Deoxyadenosine Deaminase (EC 3.5.4.4), encoded by E6A31_RS07725 [WP_002300943.1].
- ATP + 2-deoxyadenosine → ADP + dAMP(2-) + H+ in the cytosol. Deoxyadenosine Kinase (EC 2.7.1.145, 2.7.1.74, 2.7.1.76), encoded by (E6A31_RS02690 [WP_002293834.1] or I576_RS08305 or I576_RS05765 or I576_RS09425) and (I576_RS09425 or WP_002317563.1 or I576_RS05765 or E6A31_RS01965 [WP_002321450.1] or I576_RS08305).
- ATP + dAMP(2-) ⇌ ADP + dADP in the cytosol. ATP:AMP Phosphotransferase Ec:2.7.4.11, encoded by E6A31_RS00440 [WP_002288690.1] or I576_RS04355.
- AMP + dATP ⇌ ADP + dADP in the cytosol. adenylate kinase (dATP), encoded by 1138938.4.95_17.peg.
- dATP + GMP ⇌ dADP + GDP in the cytosol. guanylate kinase (GMPdATP) (EC 2.7.4.8), encoded by I576_RS10505 or E6A31_RS06675 [WP_002295911.1] or I576_RS12475 or WP_002287358.1.
- ATP + dADP ⇌ ADP + dATP in the cytosol. Nucleoside-Diphosphate Kinase (ATP:dADP) (EC 2.7.4.6), encoded by I576_RS05805 or WP_002293327.1.
- ATP + Deoxyuridine → ADP + dUMP + H+ in the cytosol. Deoxyuridine Kinase (ATP:Deoxyuridine) (EC 2.7.1.145, 2.7.1.21), encoded by I576_RS16565 or E6A31_RS10500 [WP_002289675.1].
- dUMP + 5,10-Methylenetetrahydrofolate → 7,8-Dihydrofolate + dTMP in the cytosol. Thymidylate Synthase (EC 2.1.1.45), encoded by 1138938.4.1429_20.peg.
- ATP + dTMP → ADP + dTDP in the cytosol. DTMP Kinase (EC 2.7.4.12, 2.7.4.13, 2.7.4.9), encoded by I576_RS06275 or tmk [WP_002294039.1].
- AMP + dTTP ⇌ ADP + dTDP in the cytosol. adenylate kinase (dTTP), encoded by 1138938.4.95_17.peg.
- ATP + dTDP ⇌ ADP + dTTP in the cytosol. Nucleoside-Diphosphate Kinase (ATP:dTDP) (EC 2.7.4.6), encoded by I576_RS05805 or WP_002293327.1.
- ATP + dUMP ⇌ ADP + dUDP in the cytosol. ATP:dUMP Phosphotransferase (EC 3.2.1.18), encoded by (I576_RS12475 or E6A31_RS06675 [WP_002295911.1] or I576_RS10505 or WP_002287358.1) or tmk [WP_002294039.1].
- AMP + dUTP ⇌ ADP + dUDP in the cytosol. adenylate kinase (dUTP), encoded by 1138938.4.95_17.peg.
- ATP + dUDP ⇌ ADP + dUTP in the cytosol. Nucleoside-Diphosphate Kinase (ATP:dUDP) (EC 2.7.4.6), encoded by I576_RS05805 or WP_002293327.1.
- Deoxyuridine + phosphate ⇌ 2-Deoxy-D-ribose 1-phosphate + uracil in the cytosol. Deoxyuridine Phosphorylase (EC 2.4.2.1, 2.4.2.2, 2.4.2.3, 2.4.2.4), encoded by (I576_RS04205 or I576_RS04200) or (I576_RS04160 or E6A31_RS00245 [WP_002289207.1]) or (deoD [WP_002289197.1] or E6A31_RS00285 [WP_002289198.1]).
- Guanosine + H2O → Guanine + D-ribose in the cytosol. Guanosine ribohydrolase (EC 3.2.2.1), encoded by WP_002296444.1.
- H2O + Inosine → Hypoxanthine + D-ribose in the cytosol. Inosine hydrolase (EC 3.2.2.8), encoded by WP_002296444.1 or mutM [WP_002288323.1].
- ATP + GDP ⇌ ADP + GTP in the cytosol. Nucleoside-Diphosphate Kinase (ATP:GDP) (EC 2.7.4.6), encoded by I576_RS05805 or WP_002293327.1.
- ATP + dIDP ⇌ ADP + dITP(4-) in the cytosol. Nucleoside-Diphosphate Kinase (ATP:DIDP) (EC 2.7.4.6), encoded by WP_002293327.1.
- ATP + UDP ⇌ ADP + UTP in the cytosol. Nucleoside-Diphosphate Kinase (ATP:UDP) (EC 2.7.4.6), encoded by 1138938.4.2597_16.peg.
- ATP + Ammonium + UTP → ADP + CTP + 2 H+ + phosphate in the cytosol. CTP Synthase (NH3) (EC 6.3.4.2), encoded by I576_RS06180.
- Cytidine + UTP → CMP + H+ + UDP in the cytosol. UTPcytidine 5-phosphotransferase (EC 2.7.1.48), encoded by I576_RS04825 or udk [WP_002289751.1].
- Reduced thioredoxin + UTP → dUTP + H2O + Oxidized thioredoxin in the cytosol. ribonucleoside-triphosphate reductase (UTP) (EC 1.17.4.2), encoded by I576_RS06315.
- AMP + UTP ⇌ ADP + UDP in the cytosol. Uridine triphosphate:AMP phosphotransferase (EC 2.7.4.10), encoded by 1138938.4.95_17.peg.
- ATP + Nucleoside phosphate ⇌ ADP + Nucleoside diphosphate in the cytosol. ATP:nucleoside-phosphate phosphotransferase, encoded by WP_002287358.1 or I576_RS10505 or E6A31_RS06675 [WP_002295911.1] or I576_RS12475.
- Adenosine + phosphate ⇌ Adenine + alpha-D-Ribose 1-phosphate in the cytosol. Purine-Nucleoside Phosphorylase (Adenosine) (EC 2.4.2.1), encoded by (I576_RS04200 or I576_RS04205) or (deoD [WP_002289197.1] or E6A31_RS00285 [WP_002289198.1]).
- Adenine + H2O + H+ → Hypoxanthine + Ammonium in the cytosol. adenine deaminase (EC 3.5.4.2), encoded by I576_RS09830 or ade [WP_002286185.1] or I576_RS17375.
- phosphate + xanthosine ⇌ alpha-D-Ribose 1-phosphate + Xanthine in the cytosol. Purine-Nucleoside Phosphorylase (Xanthosine) (EC 2.4.2.-, 2.4.2.1), encoded by (I576_RS04200 or I576_RS04205) or (deoD [WP_002289197.1] or E6A31_RS00285 [WP_002289198.1]).
- ADP + Reduced thioredoxin → dADP + H2O + Oxidized thioredoxin in the cytosol. Ribonucleoside-Diphosphate Reductase (ADP) (EC 1.17.4.1), encoded by I576_RS16995 and (I576_RS18225 or I576_RS05895) and (I576_RS17000 or I576_RS18230).
- GDP + Reduced thioredoxin → dGDP + H2O + Oxidized thioredoxin in the cytosol. Ribonucleoside-Diphosphate Reductase (GDP) (EC 1.17.4.1), encoded by (I576_RS18230 or I576_RS17000) and (I576_RS05895 or I576_RS18225) and I576_RS16995.
- AMP + dGTP ⇌ ADP + dGDP in the cytosol. adenylate kinase (dGTP), encoded by 1138938.4.95_17.peg.
- ATP + dGMP ⇌ ADP + dGDP in the cytosol. Deoxyguanylate Kinase (dGMP:ATP) (EC 2.7.4.12, 2.7.4.13, 2.7.4.8), encoded by (I576_RS12475 or I576_RS10505 or E6A31_RS06675 [WP_002295911.1] or WP_002287358.1) or (WP_002287358.1 or I576_RS12475 or I576_RS10505 or E6A31_RS06675 [WP_002295911.1]).
- ATP + dGDP ⇌ ADP + dGTP in the cytosol. Nucleoside-Diphosphate Kinase (ATP:dGDP) (EC 2.7.4.6), encoded by I576_RS05805 or WP_002293327.1.
- dGTP + H2O → Deoxyguanosine + triphosphate(5-) in the cytosol. Nucleoside triphosphate tripolyhydrolase (EC 3.1.5.1), encoded by I576_RS15350.
- ATP + Deoxyguanosine → ADP + dGMP + H+ in the cytosol. ATP:Deoxyguanosine 5-Phosphotransferase (EC 2.7.1.113), encoded by ((WP_002317563.1 or I576_RS09425 or I576_RS08305 or I576_RS05765 or E6A31_RS01965 [WP_002321450.1]) and (I576_RS05765 or E6A31_RS02690 [WP_002293834.1] or I576_RS08305 or I576_RS09425)) or (I576_RS09425 or I576_RS05765 or E6A31_RS02690 [WP_002293834.1] or I576_RS08305).
- AMP + triphosphate(5-) ⇌ ADP + Diphosphate in the cytosol. adenylate kinase (Inorganic triphosphate) (EC 2.7.4.3), encoded by I576_RS04355 or E6A31_RS00440 [WP_002288690.1].
- Reduced thioredoxin + UDP → dUDP + H2O + Oxidized thioredoxin in the cytosol. Ribonucleoside-Diphosphate Reductase (UDP) (EC 1.17.4.1), encoded by (I576_RS18225 or I576_RS05895) and (I576_RS18230 or I576_RS17000) and I576_RS16995.
- ATP + Reduced thioredoxin → dATP + H2O + Oxidized thioredoxin in the cytosol. ribonucleoside-triphosphate reductase (ATP) (EC 1.17.4.2), encoded by I576_RS06315.
- GTP + Reduced thioredoxin → dGTP + H2O + Oxidized thioredoxin in the cytosol. ribonucleoside-triphosphate reductase (GTP) (EC 1.17.4.2), encoded by I576_RS06315.
- ATP + Thymidine → ADP + dTMP + H+ in the cytosol. Thymidine Kinase (ATP:Thymidine) (EC 2.7.1.145, 2.7.1.21), encoded by I576_RS16565 or E6A31_RS10500 [WP_002289675.1].
- ATP + UMP ⇌ ADP + UDP in the cytosol. UMP Kinase (EC 2.7.4.14, 2.7.4.22, 2.7.4.4), encoded by (I576_RS04355 or E6A31_RS00440 [WP_002288690.1]) or (WP_002287358.1 or I576_RS12475 or I576_RS10505 or E6A31_RS06675 [WP_002295911.1]).
- H2O + xanthosine → D-ribose + Xanthine in the cytosol. Xanthosine hydrolase (EC 3.2.2.8), encoded by WP_002296444.1.
- L-aspartate + GTP + IMP → N6-(1,2-Dicarboxyethyl)-AMP + GDP + 2 H+ + phosphate in the cytosol. Adenylosuccinate Synthase (EC 6.3.4.4), encoded by 1138938.4.30.peg.
- Cytidine + ITP(3-) → CMP + H+ + IDP(3-) in the cytosol. ITPcytidine 5-phosphotransferase (EC 2.7.4.14), encoded by WP_002303123.1 or I576_RS14040.
- ATP + IDP(3-) ⇌ ADP + ITP(3-) in the cytosol. Nucleoside-Diphosphate Kinase (ATP:IDP) (EC 2.7.4.6), encoded by I576_RS05805 or WP_002293327.1.
- ATP + GMP ⇌ ADP + GDP in the cytosol. Guanylate Kinase (GMP:ATP) (EC 2.7.4.8), encoded by (WP_002287358.1 or I576_RS10505 or E6A31_RS06675 [WP_002295911.1] or I576_RS12475) or (WP_002287358.1 or I576_RS12475 or I576_RS10505 or E6A31_RS06675 [WP_002295911.1]).
- GMP + 2 H+ + NADPH → IMP + NADP+ + Ammonium in the cytosol. GMP Reductase (EC 1.7.1.7), encoded by 1138938.4.1325.peg.
- H2O + IMP + NAD+ → H+ + NADH + Xanthosine 5-phosphate in the cytosol. IMP Dehydrogenase (EC 1.1.1.205), encoded by 1138938.4.51_19.peg.
- ATP + L-glutamine + H2O + Xanthosine 5-phosphate → AMP + L-glutamate + GMP + 2 H+ + Diphosphate in the cytosol. GMP Synthase (EC 6.3.5.2), encoded by 1138938.4.4_17.peg.